AGORA2 Streptococcus mutans SF1: Starch and sucrose metabolism
Organism: Streptococcus mutans SF1
20 reactions and 14 genes.

1. Amylomaltase (maltotriose), EC 2.4.1.25
   Maltose + maltotriose => D-glucose + Maltotetraose  (cytosol)
   Genes: SMU80_RS02005

2. beta-glucosidase (methyl-alpha-D-glucoside), EC 3.2.1.21
   H2O + alpha-Methyl-D-glucoside <=> D-glucose + methanol  (cytosol)
   Genes: SMU80_RS02670

3. beta-glucosidase, EC 3.2.1.21
   H2O + beta-Methylglucoside <=> D-glucose + methanol  (cytosol)
   Genes: SMU80_RS02670

4. Sucrose:sucrose 1F-beta-D-fructosyltransferase
   2 Sucrose <=> 1F-beta-D-Fructosylsucrose + D-glucose  (cytosol)
   Genes: SMU80_RS09555 or WP_002265288.1

5. Amylomaltase (maltotetraose), EC 2.4.1.25
   Maltose + Maltotetraose => D-glucose + maltopentaose  (cytosol)
   Genes: SMU80_RS02005

6. Amylomaltase (maltopentaose), EC 2.4.1.25
   Maltose + maltopentaose => D-glucose + Maltohexaose  (cytosol)
   Genes: SMU80_RS02005

7. Amylomaltase (maltohexaose), EC 2.4.1.25
   Maltose + Maltohexaose => D-glucose + maltoheptaose  (cytosol)
   Genes: SMU80_RS02005

8. Maltodextrin phosphorylase (maltoheptaose), EC 2.4.1.1
   maltoheptaose + phosphate <=> D-Glucose 1-phosphate + Maltohexaose  (cytosol)
   Genes: SMU80_RS02000

9. 3 phospho D glyceroyl phosphate alpha D glucose 1 phosphate 6 phosphotransferase
   3-Phospho-D-glyceroyl phosphate + D-Glucose 1-phosphate <=> 3-Phospho-D-glycerate + Alpha-D-Glucose 1,6-bisphosphate  (cytosol)
   Genes: SMU80_RS01400

10. Maltodextrin phosphorylase (maltopentaose), EC 2.4.1.1
   maltopentaose + phosphate <=> D-Glucose 1-phosphate + Maltotetraose  (cytosol)
   Genes: SMU80_RS02000

11. Maltodextrin phosphorylase (maltohexaose), EC 2.4.1.1
   Maltohexaose + phosphate <=> D-Glucose 1-phosphate + maltopentaose  (cytosol)
   Genes: SMU80_RS02000

12. Alpha-Amylase, Extracellular (Strch1 -> Strch2)
   8 H2O + starch, structure 1 (1,6-{7[1,4-Glc], 4[1,4-Glc]}) => 8 D-glucose + starch, structure 2 (1,6-{2[1,4-Glc], [1,4-Glc]})  (extracellular space)

13. Oligo-1, 6-Glucosidase (Strch2 ->Strch3), Extracellular
   H2O + starch, structure 2 (1,6-{2[1,4-Glc], [1,4-Glc]}) => D-glucose + Maltose  (extracellular space)

14. 1,4-beta-D-Glucan glucohydrolase, EC 3.2.1.21
   cellobiose + H2O => 2 D-glucose  (cytosol)
   Genes: SMU80_RS02670

15. beta-fructofuranosidase, EC 3.2.1.26
   H2O + Sucrose 6-phosphate => D-Fructose + D-Glucose 6-phosphate  (cytosol)
   Genes: SMU80_RS02265

16. glycogen synthase (ADPGlc), EC 2.4.1.21
   ADP alpha-D-glucoside(2-) => ADP + Glycogen + H+  (cytosol)
   Genes: SMU80_RS01875

17. glycogen phosphorylase
   Glycogen + phosphate => D-Glucose 1-phosphate  (cytosol)
   Genes: SMU80_RS02000 or (WP_002305690.1 or WP_002272332.1 or SMU80_RS01870)

18. Alpha-Glucosidase, EC 3.2.1.20
   H2O + Maltose => 2 D-glucose  (cytosol)
   Genes: WP_002269677.1 or SMU80_RS07305

19. maltose-6-phosphate hydrolase, EC 3.2.1.122
   H2O + Maltose 6-phosphate => D-Glucose 6-phosphate + D-glucose  (cytosol)

20. trehalose-6-phosphate hydrolase, EC 3.2.1.93
   H2O + alpha,alpha-Trehalose 6-phosphate => D-Glucose 6-phosphate + D-glucose  (cytosol)
   Genes: SMU80_RS06985

Genes: SMU80_RS02005, SMU80_RS02670, SMU80_RS02265, SMU80_RS01400, SMU80_RS02000, WP_002305690.1, WP_002272332.1, SMU80_RS01870, SMU80_RS01875, WP_002269677.1, SMU80_RS07305, SMU80_RS09555, WP_002265288.1, SMU80_RS06985